One subsystem of AGORA2 Streptococcus sanguinis SK49, a genome-scale metabolic model of Streptococcus sanguinis SK49, version 2.01: 8 reactions and 9 genes.

- 4-Phospho-D-erythronate + NAD+ <-> H+ + NADH + 2-Oxo-3-hydroxy-4-phosphobutanoate in the cytosol. Erythronate 4-phosphate (4per) dehydrogenase (EC 1.1.1.290), encoded by 888808.3.1692_4.peg.
- L-glutamate + 2-Oxo-3-hydroxy-4-phosphobutanoate <-> 2-Oxoglutarate + O-Phospho-4-hydroxy-L-threonine in the cytosol. O-Phospho-4-hydroxy-L-threonine:2-oxoglutarate aminotransferase (EC 2.6.1.52), encoded by 888808.3.1693.peg.
- H2O + O-Phospho-4-hydroxy-L-threonine -> 4-Hydroxy-L-threonine + phosphate in the cytosol. 4-Hydroxy-L-threonine synthase (EC 4.2.3.1), encoded by WP_002931817.1 or HMPREF9380_RS09925.
- ATP + Pyridoxamine -> ADP + H+ + Pyridoxamine 5-phosphate in the cytosol. Pyridoxamine Kinase (EC 2.7.1.35), encoded by HMPREF9380_RS05550 or (WP_002933920.1 or HMPREF9380_RS04120).
- H2O + O2 + Pyridoxamine 5-phosphate -> Hydrogen peroxide + Ammonium + Pyridoxal 5-phosphate in the cytosol. Pyridoxamine 5-Phosphate Oxidase (EC 1.4.3.5), encoded by WP_004193852.1.
- ATP + Pyridoxal -> ADP + H+ + Pyridoxal 5-phosphate in the cytosol. Pyridoxal Kinase (EC 2.7.1.35), encoded by 888808.3.1079_11.peg.
- ATP + Pyridoxine -> ADP + H+ + Pyridoxine 5-phosphate in the cytosol. Pyridoxine Kinase (EC 2.7.1.35), encoded by HMPREF9380_RS05550 or (WP_002933920.1 or HMPREF9380_RS04120).
- NAD+ + Pyridoxine 5-phosphate -> H+ + NADH + Pyridoxal 5-phosphate in the cytosol. pyridoxine 5-phosphate oxidase (anaerboic (EC 1.4.3.5), no gene assigned.

Genes: WP_002931817.1, HMPREF9380_RS09925, 888808.3.1693.peg, 888808.3.1692_4.peg, WP_004193852.1, HMPREF9380_RS05550, WP_002933920.1, HMPREF9380_RS04120, 888808.3.1079_11.peg

Subsystem: Vitamin B6 metabolism